One subsystem of SRR9274903.asm1 (Gibbons-Lab/2021_microbiome_course_data), a genome-scale metabolic model of an organism or community that the file does not name: 12 reactions and 5 genes.
The model file names no subsystems; reactions are grouped by the subsystem or pathway that their identifiers have in BiGG, VMH, KEGG or MetaCyc, so a group may be only a fragment of its pathway.

- H2O + Two linked disacharide pentapeptide and tripeptide murein units (uncrosslinked, middle of chain) → D-Alanine + Two linked disacharide tetrapeptide and tripeptide murein units (uncrosslinked, middle of chain) in the periplasm. Murein D,D-carboxypeptidase (murein5p3p) (periplasm) (EC 3.4.16.4), encoded by k141_503_113.
- H2O + Two linked disacharide tetrapeptide and tripeptide murein units (uncrosslinked, middle of chain) → D-Alanine + Two linked disacharide tripeptide murein units (uncrosslinked, middle of chain) in the periplasm. Murein L,D-carboxypeptidase (murein4p3p) (periplasm) (EC 3.4.17.13), no gene assigned.
- 2 Undecaprenyl-diphospho-N-acetylmuramoyl-(N-acetylglucosamine)-L-ala-D-glu-meso-2,6-diaminopimeloyl-D-ala-D-ala [cytosol] → 2 H+ [cytosol] + Two linked disacharide pentapeptide murein units (uncrosslinked, middle of chain) [periplasm] + 2 Undecaprenyl diphosphate [cytosol]. Murein polymerizing transglycosylase, encoded by k141_462_79 or k141_503_31 or k141_731_30 or (k141_462_79 and k141_503_31) or (k141_503_31 and k141_731_30).
- Two linked disacharide pentapeptide murein units (uncrosslinked, middle of chain) → D-Alanine + Two disacharide linked murein units, pentapeptide crosslinked tetrapeptide (A2pm->D-ala) (middle of chain) in the periplasm. Murein crosslinking transpeptidase 1A:(A2pm->D-ala) (periplasm), encoded by k141_462_79 or k141_731_30 or k141_752_46 or (k141_462_79 and k141_752_46) or (k141_731_30 and k141_752_46).
- H2O + Two disacharide linked murein units, pentapeptide crosslinked tetrapeptide (A2pm->D-ala) (middle of chain) → D-Alanine + Two disacharide linked murein units, tetrapeptide corsslinked tetrapeptide (A2pm->D-ala) (middle of chain) in the periplasm. Murein D,D-carboxypeptidase (murein5px4p) (periplasm) (EC 3.4.16.4), encoded by k141_503_113.
- Two linked disacharide pentapeptide murein units (uncrosslinked, middle of chain) → D-Alanyl-D-alanine + Two disacharide linked murein units, pentapeptide corsslinked tripeptide (A2pm->A2pm) (middle of chain) in the periplasm. Murein crosslinking transpeptidase 1B:(A2pm->A2pm) (periplasm), encoded by k141_462_79 or k141_731_30 or k141_752_46.
- H2O + Two linked disacharide pentapeptide murein units (uncrosslinked, middle of chain) → D-Alanine + Two linked disacharide pentapeptide and tetrapeptide murein units (uncrosslinked, middle of chain) in the periplasm. Murein D,D-carboxypeptidase (murein5p5p) (periplasm) (EC 3.4.16.4), encoded by k141_503_113.
- H2O + Two linked disacharide pentapeptide and tetrapeptide murein units (uncrosslinked, middle of chain) → D-Alanine + Two linked disacharide tetrapeptide murein units (uncrosslinked, middle of chain) in the periplasm. Murein D,D-carboxypeptidase (murein5p4p) (periplasm) (EC 3.4.16.4), encoded by k141_503_113.
- H2O + Two linked disacharide tetrapeptide murein units (uncrosslinked, middle of chain) → D-Alanine + Two linked disacharide tetrapeptide and tripeptide murein units (uncrosslinked, middle of chain) in the periplasm. Murein L,D-carboxypeptidase (murein4p4p) (periplasm) (EC 3.4.17.13), no gene assigned.
- Two linked disacharide pentapeptide murein units (uncrosslinked, middle of chain) [periplasm] + Undecaprenyl-diphospho-N-acetylmuramoyl-(N-acetylglucosamine)-L-ala-D-glu-meso-2,6-diaminopimeloyl-D-ala-D-ala [cytosol] → H+ [cytosol] + Three linked disacharide pentapeptide murein units (uncrosslinked, middle of chain) [periplasm] + Undecaprenyl diphosphate [cytosol]. Murein polymerizing transglycosylase 2 (three linked units), encoded by k141_462_79 or k141_503_31 or k141_731_30 or (k141_462_79 and k141_503_31) or (k141_503_31 and k141_731_30).
- Three linked disacharide pentapeptide murein units (uncrosslinked, middle of chain) → 2 D-Alanine + Three disacharide linked murein units (pentapeptide crosslinked tetrapeptide (A2pm->D-ala) tetrapeptide corsslinked tetrapeptide (A2pm->D-ala)) (middle of chain) in the periplasm. Murein crosslinking transpeptidase 1A:(A2pm->D-ala) (periplasm), encoded by k141_462_79 or k141_731_30 or k141_752_46 or (k141_462_79 and k141_752_46) or (k141_731_30 and k141_752_46).
- H2O + Three disacharide linked murein units (pentapeptide crosslinked tetrapeptide (A2pm->D-ala) tetrapeptide corsslinked tetrapeptide (A2pm->D-ala)) (middle of chain) → D-Alanine + Three disacharide linked murein units (tetrapeptide crosslinked tetrapeptide (A2pm->D-ala) & tetrapeptide corsslinked tetrapeptide (A2pm->D-ala)) (middle of chain) in the periplasm. Murein D,D-carboxypeptidase (murein5px4px4p) (periplasm) (EC 3.4.16.4), encoded by k141_503_113.

Subsystem: Murein Biosynthesis